# Cardiolipin Biosynthesis CL(15:0/18:1(9Z)/20:4(5Z,8Z,11Z,14Z)/22:1(13Z)) (SMP0098052, PW099075)

Organism: Drosophila melanogaster
Category: Metabolite Pathway / Metabolic

## Summary
Cardiolipin (CL) is an important component of the inner mitochondrial membrane where it constitutes about 20% of the total lipid composition. It is essential for the optimal function of numerous enzymes that are involved in mitochondrial energy metabolism (Wikipedia). Cardiolipin biosynthesis occurs mainly in the mitochondria, but there also exists an alternative synthesis route for CDP-diacylglycerol that takes place in the endoplasmic reticulum. This second route may supplement this pathway. All membrane-localized enzymes are coloured dark green in the image. First, dihydroxyacetone phosphate (or glycerone phosphate) from glycolysis is used by the cytosolic enzyme glycerol-3-phosphate dehydrogenase [NAD(+)] to synthesize sn-glycerol 3-phosphate. Second, the mitochondrial outer membrane enzyme glycerol-3-phosphate acyltransferase esterifies an acyl-group to the sn-1 position of sn-glycerol 3-phosphate to form 1-acyl-sn-glycerol 3-phosphate (lysophosphatidic acid or LPA). Third, the enzyme 1-acyl-sn-glycerol-3-phosphate acyltransferase converts LPA into phosphatidic acid (PA or 1,2-diacyl-sn-glycerol 3-phosphate) by esterifying an acyl-group to the sn-2 position of the glycerol backbone. PA is then transferred to the inner mitochondrial membrane to continue cardiolipin synthesis. Fourth, magnesium-dependent phosphatidate cytidylyltransferase catalyzes the conversion of PA into CDP-diacylglycerol. Fifth, CDP-diacylglycerol--glycerol-3-phosphate 3-phosphatidyltransferase synthesizes phosphatidylglycerophosphate (PGP). Sixth, phosphatidylglycerophosphatase and protein-tyrosine phosphatase dephosphorylates PGP to form phosphatidylglycerol (PG). Last, cardiolipin synthase catalyzes the synthesis of cardiolipin by transferring a phosphatidyl group from a second CDP-diacylglycerol to PG. It requires a divalent metal cation cofactor.

## Steps
1. NADH + Dihydroxyacetone phosphate + Hydrogen Ion => NAD + Glycerol 3-phosphate; catalysed by Glycerol-3-phosphate dehydrogenase [NAD(+)], cytoplasmic (Gpdh)
2. Pentadecanoyl-CoA + Glycerol 3-phosphate => Coenzyme A + LPA(15:0/0:0); catalysed by BcDNA.GH07066 (mino)
3. Oleoyl-CoA + LPA(15:0/0:0) => Coenzyme A + PA(15:0/18:1(9Z)); catalysed by 1-acyl-sn-glycerol-3-phosphate acyltransferase (Agpat1)
4. Transport: PA(15:0/18:1(9Z)) [Mitochondrial Outer Membrane] => PA(15:0/18:1(9Z)) [Mitochondrial Inner Membrane]
5. PA(15:0/18:1(9Z)) + Cytidine triphosphate => CDP-DG(15:0/18:1(9Z)) + Pyrophosphate; catalysed by Phosphatidate cytidylyltransferase (CdsA-RA); EC 2.7.7.41
6. CDP-DG(15:0/18:1(9Z)) + Glycerol 3-phosphate => Cytidine monophosphate + PGP(15:0/18:1(9Z)); catalysed by CDP-diacylglycerol--glycerol-3-phosphate 3-phosphatidyltransferase (PL D); EC 2.7.8.5
7. Water + PGP(15:0/18:1(9Z)) => PG(15:0/18:1(9Z)) + Phosphate; catalysed by Phosphatidylglycerophosphatase and protein-tyrosine phosphatase 1 (PTPMT1)
8. CDP-DG(20:4(5Z,8Z,11Z,14Z)/22:1(13Z)) + PG(15:0/18:1(9Z)) => Cytidine monophosphate + CL(15:0/18:1(9Z)/20:4(5Z,8Z,11Z,14Z)/22:1(13Z)); catalysed by Probable cardiolipin synthase (CMP-forming) (CLS)

## Linked pathways
Glycolysis via Dihydroxyacetone phosphate

## Proteins
Phosphatidate cytidylyltransferase (CdsA-RA, B6IDT4); BcDNA.GH07066 (mino, Q9Y137); 1-acyl-sn-glycerol-3-phosphate acyltransferase (Agpat1, Q9VYJ4); Glycerol-3-phosphate dehydrogenase [NAD(+)], cytoplasmic (Gpdh, Q9VML0); CDP-diacylglycerol--glycerol-3-phosphate 3-phosphatidyltransferase (PL D, Q9VE36); Phosphatidylglycerophosphatase and protein-tyrosine phosphatase 1 (PTPMT1, Q9VCI6); Probable cardiolipin synthase (CMP-forming) (CLS, Q9VBN4)

## Metabolites
CDP-DG(15:0/18:1(9Z)); CDP-DG(20:4(5Z,8Z,11Z,14Z)/22:1(13Z)); CL(15:0/18:1(9Z)/20:4(5Z,8Z,11Z,14Z)/22:1(13Z)); Coenzyme A; Cytidine monophosphate; Cytidine triphosphate; Dihydroxyacetone phosphate; Glycerol 3-phosphate; Hydrogen Ion; LPA(15:0/0:0); NAD; NADH; Oleoyl-CoA; PA(15:0/18:1(9Z)); PG(15:0/18:1(9Z)); PGP(15:0/18:1(9Z)); Pentadecanoyl-CoA; Phosphate; Pyrophosphate; Water

## References
PMID 21676256, PMID 22409430, PMID 21985965, PMID 10731132, PMID 12537568, PMID 12537572